Nucleotide Salvage Pathway in an organism or community that the file does not name
Subsystem of 149 (SBRG/bigg_models), a genome-scale metabolic model of an organism or community that the file does not name. It holds 141 reactions and 78 genes.

- H2O + 2',3'-Cyclic UMP -> H+ + 3'-UMP in the periplasm. 2',3'-cyclic-nucleotide phosphodiesterase (UMP) (periplasm) (EC 3.1.4.16), encoded by ECSP_5315.
- H2O + 3'-UMP -> Uridine + Phosphate in the periplasm. 3'-nucleotidase (UMP) (periplasm) (EC 3.1.3.6), encoded by ECSP_5315.
- 2',3'-Cyclic CMP + H2O -> H+ + 3'-cmp in the periplasm. 2',3'-cyclic-nucleotide phosphodiesterase (CMP) (periplasm) (EC 3.1.4.16), encoded by ECSP_5315.
- H2O + 3'-cmp -> Phosphate + Cytidine in the periplasm. 3'-nucleotidase (CMP) (periplasm) (EC 3.1.3.6), encoded by ECSP_5315.
- H2O + 2',3'-Cyclic AMP -> H+ + 3'-AMP in the periplasm. 2',3'-cyclic-nucleotide phosphodiesterase (AMP) (periplasm) (EC 3.1.4.16), encoded by ECSP_5315.
- 3'-AMP + H2O -> Phosphate + Adenosine in the periplasm. 3'-nucleotidase (AMP) (periplasm) (EC 3.1.3.6), encoded by ECSP_5315.
- H2O + 2',3'-Cyclic GMP -> H+ + 3'-GMP in the periplasm. 2',3'-cyclic-nucleotide phosphodiesterase (GMP) (periplasm) (EC 3.1.4.16), encoded by ECSP_5315.
- H2O + 3'-GMP -> Guanosine + Phosphate in the periplasm. 3'-nucleotidase (GMP) (periplasm) (EC 3.1.3.6), encoded by ECSP_5315.
- ATP + AMP <-> 2 ADP in the cytosol. Adenylate kinase (EC 2.7.4.3), encoded by ECSP_0541.
- AMP + GTP <-> GDP + ADP in the cytosol. Adentylate kinase (GTP) (EC 2.7.4.10, 2.7.4.4), encoded by ECSP_0541.
- ATP -> Diphosphate + cAMP in the cytosol. Adenylate cyclase (EC 4.6.1.1), encoded by ECSP_4858.
- H2O + cAMP -> AMP + H+ in the cytosol. 3',5'-cyclic-nucleotide phosphodiesterase (EC 3.1.4.17, 3.1.4.53), encoded by dosP.
- H2O + ADPribose -> AMP + alpha-D-Ribose 5-phosphate + 2 H+ in the cytosol. ADPribose diphosphatase (EC 3.6.1.13), encoded by ECSP_4346 or ECSP_4013.
- AMP + H2O -> Adenine + alpha-D-Ribose 5-phosphate in the cytosol. AMP nucleosidase (EC 3.2.2.4), encoded by ECSP_2644.
- H2O + Adenine + H+ -> Hypoxanthine + Ammonium in the cytosol. Adenine deaminase (EC 3.5.4.2), encoded by ECSP_4714.
- H2O + NAD+ + Hypoxanthine -> NADH + Xanthine + H+ in the cytosol. Hypoxanthine dehydrogenase (EC 1.17.1.4), encoded by ECSP_3836 and ECSP_3837 and ECSP_3838.
- H2O + NAD+ + Xanthine -> Urate + NADH + H+ in the cytosol. Xanthine dehydrogenase (EC 1.17.1.4), encoded by ECSP_3836 and ECSP_3837 and ECSP_3838.
- Xanthine + 5-Phospho-alpha-D-ribose 1-diphosphate -> Diphosphate + Xanthosine 5'-phosphate in the cytosol. Xanthine phosphoribosyltransferase (EC 2.4.2.22, 2.4.2.8), encoded by ECSP_0272.
- H2O + Xanthosine 5'-phosphate -> Phosphate + Xanthosine in the cytosol. 5'-nucleotidase (XMP) (EC 3.1.3.5), encoded by ECSP_3692.
- H2O + Xanthosine -> Xanthine + D-Ribose in the cytosol. Xanthosine hydrolase (EC 3.2.2.1), encoded by ECSP_0031.
- Phosphate + Xanthosine <-> alpha-D-Ribose 1-phosphate + Xanthine in the cytosol. Purine-nucleoside phosphorylase (Xanthosine) (EC 2.4.2.-, 2.4.2.1), encoded by xapA.
- Adenosine + Phosphate <-> Adenine + alpha-D-Ribose 1-phosphate in the cytosol. Purine-nucleoside phosphorylase (Adenosine) (EC 2.4.2.1), encoded by ECSP_5467.
- Adenine + 5-Phospho-alpha-D-ribose 1-diphosphate -> Diphosphate + AMP in the cytosol. Adenine phosphoribosyltransferase (EC 2.4.2.7, 2.4.2.8), encoded by ECSP_0536.
- Deoxyadenosine + Phosphate <-> Adenine + 2-Deoxy-D-ribose 1-phosphate in the cytosol. Purine-nucleoside phosphorylase (Deoxyadenosine) (EC 2.4.2.1), encoded by ECSP_5467.
- Phosphate + Deoxyuridine <-> Uracil + 2-Deoxy-D-ribose 1-phosphate in the cytosol. Deoxyuridine phosphorylase (EC 2.4.2.1, 2.4.2.2, 2.4.2.3), encoded by ECSP_5465 or ECSP_5467.
- Deoxyguanosine + Phosphate <-> 2-Deoxy-D-ribose 1-phosphate + Guanine in the cytosol. Purine-nucleoside phosphorylase (Deoxyguanosine) (EC 2.4.2.1, 2.4.2.4), encoded by ECSP_5467.
- Deoxyinosine + Phosphate <-> 2-Deoxy-D-ribose 1-phosphate + Hypoxanthine in the cytosol. Purine-nucleoside phosphorylase (Deoxyinosine) (EC 2.4.2.1, 2.4.2.4), encoded by ECSP_5467.
- Thymidine + Phosphate <-> 2-Deoxy-D-ribose 1-phosphate + Thymine in the cytosol. Thymidine phosphorylase (EC 2.4.2.2, 2.4.2.4), encoded by ECSP_5465.
- Hypoxanthine + 5-Phospho-alpha-D-ribose 1-diphosphate -> Diphosphate + IMP in the cytosol. Hypoxanthine phosphoribosyltransferase (Hypoxanthine) (EC 2.4.2.8), encoded by ECSP_0272 or ECSP_0126.
- H2O + IMP -> Inosine + Phosphate in the cytosol. 5'-nucleotidase (IMP) (EC 3.1.3.5, 3.1.3.99), encoded by ECSP_3692.
- Inosine + H2O -> D-Ribose + Hypoxanthine in the cytosol. Inosine hydrolase (EC 3.2.2.1, 3.2.2.2, 3.2.2.8), encoded by ECSP_0031.
- Inosine + Phosphate <-> Hypoxanthine + alpha-D-Ribose 1-phosphate in the cytosol. Purine-nucleoside phosphorylase (Inosine) (EC 2.4.2.1, 2.4.2.15), encoded by ECSP_5467.
- Guanosine + Phosphate <-> Guanine + alpha-D-Ribose 1-phosphate in the cytosol. Purine-nucleoside phosphorylase (Guanosine) (EC 2.4.2.1, 2.4.2.15), encoded by ECSP_5467.
- Guanine + H+ + H2O -> Xanthine + Ammonium in the cytosol. Guanine deaminase (EC 3.5.4.3), encoded by ECSP_3853.
- 5-Phospho-alpha-D-ribose 1-diphosphate + Guanine -> GMP + Diphosphate in the cytosol. Guanine phosphoribosyltransferase (EC 2.4.2.22, 2.4.2.7, 2.4.2.8), encoded by ECSP_0272 or ECSP_0126.
- ATP + GMP <-> GDP + ADP in the cytosol. Guanylate kinase (GMP:ATP) (EC 2.7.4.8), encoded by ECSP_4642.
- H2O + GMP -> Guanosine + Phosphate in the cytosol. 5'-nucleotidase (GMP) (EC 3.1.3.5), encoded by ECSP_3692.
- Guanosine + ATP -> H+ + ADP + GMP in the cytosol. Guanosine kinase (EC 2.7.1.73), encoded by ECSP_0544.
- Uridine + Phosphate <-> alpha-D-Ribose 1-phosphate + Uracil in the cytosol. Pyrimidine-nucleoside phosphorylase (uracil) (EC 2.4.2.2, 2.4.2.3), encoded by ECSP_4886.
- 5,6-dihydrouracil + NAD+ <-> NADH + Uracil + H+ in the cytosol. Dihydrouracil dehydrogenase (NAD) (EC 1.3.1.1), encoded by ECSP_3025 and ECSP_3024.
- NADH + Uracil + O2 + H+ -> NAD+ + Ureidoacrylate peracid in the cytosol. Pyrimidine oxygenase, encoded by ECSP_1181 and ECSP_1176.
- Ureidoacrylate peracid + H2O -> Carbamate + Peroxyaminoacrylate + H+ in the cytosol. Peroxyureidoacrylate hydrolase (EC 3.5.1.110), encoded by ECSP_1180.
- Carbamate + 2 H+ -> CO2 + Ammonium in the cytosol. Carbamate deaminase (EC 3.5.1.110, 4.2.1.104), spontaneous (no gene).
- Peroxyaminoacrylate + NADH -> H2O + NAD+ + 3-Aminoacrylate in the cytosol. Peroxyaminoacrylate reductase, encoded by ECSP_1179.
- H2O + 3-Aminoacrylate + H+ -> Ammonium + Malonate semialdehyde in the cytosol. 3-aminoacrylate hydrolase (EC 3.5.1.-), encoded by ECSP_1178.
- H+ + NADPH + Malonate semialdehyde -> 3-Hydroxypropanoate + NADP+ in the cytosol. Malonic semialdehyde reductase (EC 1.1.1.-, 1.1.1.298), encoded by ECSP_1177 or ECSP_2026.
- Uracil + 5-Phospho-alpha-D-ribose 1-diphosphate -> Diphosphate + UMP in the cytosol. Uracil phosphoribosyltransferase (EC 2.4.2.9), encoded by ECSP_3437.
- UMP + H2O -> Phosphate + Uridine in the cytosol. 5'-nucleotidase (UMP) (EC 3.1.3.5), encoded by ECSP_3692 or ECSP_5456.
- Uridine + GTP -> UMP + GDP + H+ in the cytosol. Uridine kinase (GTP:Uridine) (EC 2.7.1.48), encoded by ECSP_2823.
- ATP + UMP <-> ADP + UDP in the cytosol. UMP kinase (EC 2.7.4.14, 2.7.4.22, 2.7.4.4), encoded by ECSP_1014 or ECSP_0170.
- Inosine + ATP -> H+ + ADP + IMP in the cytosol. Insosine kinase (EC 2.7.1.73), encoded by ECSP_0544.
- 2 ATP + H+ -> P1,P4-Bis(5'-adenosyl) tetraphosphate + Diphosphate in the cytosol. Ap4A synthetase (EC 2.7.7), encoded by ECSP_3859.
- H2O + P1,P4-Bis(5'-adenosyl) tetraphosphate -> 2 ADP + 2 H+ in the cytosol. Ap4A hydrolase (EC 3.6.1.41), encoded by ECSP_0054.
- H2O + P1,P5-Bis(5'-adenosyl) pentaphosphate -> ATP + ADP + 2 H+ in the cytosol. Ap5A hydrolase (EC 3.6.1.61), encoded by ECSP_0054.
- H2O + ATP + H+ -> Ammonium + ITP in the cytosol. ATP amine hydrolysis (spontaneous) (EC 3.5.4.17, 3.5.4.18), spontaneous (no gene).
- ITP + AMP <-> ADP + IDP in the cytosol. Adentylate kinase (ITP), encoded by ECSP_0541.
- H2O + ITP -> Phosphate + H+ + IDP in the cytosol. Nucleoside-triphosphatase (ITP) (EC 3.6.1, 3.6.1.5), encoded by ECSP_5261 or ECSP_5477.
- H2O + ITP -> H+ + Diphosphate + IMP in the cytosol. Nucleoside triphosphate pyrophosphorylase (itp) (EC 3.6.1.-, 3.6.1.8, 3.6.1.9), encoded by ECSP_3925.
- CMP + H2O -> alpha-D-Ribose 5-phosphate + Cytosine in the cytosol. CMP nucleosidase (EC 3.2.2.10), no gene assigned.
- H2O + Cytosine + H+ -> Ammonium + Uracil in the cytosol. Cytosine deaminase (EC 3.5.4.1), encoded by ECSP_0399.
- CMP + ATP <-> ADP + CDP in the cytosol. Cytidylate kinase (CMP) (EC 2.7.4.14, 2.7.4.25), encoded by ECSP_1014.
- ATP + CDP <-> ADP + CTP in the cytosol. Nucleoside-diphosphate kinase (ATP:CDP) (EC 2.7.4.6), encoded by ECSP_3458 or ECSP_0541.
- CTP + H2O -> CDP + Phosphate + H+ in the cytosol. Nucleoside-triphosphatase (CTP) (EC 3.6.1.15, 3.6.1.5), encoded by ECSP_5261.
- CDP + Reduced thioredoxin -> H2O + dCDP + Oxidized thioredoxin in the cytosol. Ribonucleoside-diphosphate reductase (CDP) (EC 1.17.4.1), encoded by ((ECSP_3107 and ECSP_3108) and ECSP_4829) or ((ECSP_3107 and ECSP_3108) and ECSP_3529).
- ATP + dCMP <-> ADP + dCDP in the cytosol. Cytidylate kinase (dCMP) (EC 2.7.4.13, 2.7.4.14, 2.7.4.25), encoded by ECSP_1014.
- ATP + dCDP <-> dCTP + ADP in the cytosol. Nucleoside-diphosphate kinase (ATP:dCDP) (EC 2.7.4.6), encoded by ECSP_0541 or ECSP_3458.
- H+ + dCTP + H2O -> Ammonium + dUTP in the cytosol. DCTP deaminase (EC 3.5.4.13), encoded by ECSP_2822.
- dUTP + H2O -> Diphosphate + dUMP + H+ in the cytosol. DUTP diphosphatase (EC 3.6.1.-, 3.6.1.23, 3.6.1.9), encoded by ECSP_4634 or ECSP_3128.
- H2O + dUMP -> Deoxyuridine + Phosphate in the cytosol. 5'-nucleotidase (dUMP) (EC 3.1.3.5, 3.1.3.89), encoded by ECSP_3165 or ECSP_3692 or ECSP_5456.
- Deoxyuridine + ATP -> H+ + ADP + dUMP in the cytosol. Deoxyuridine kinase (ATP:Deoxyuridine) (EC 2.7.1.145, 2.7.1.21), encoded by ECSP_1630.
- 5,10-Methylenetetrahydrofolate + dUMP -> 7,8-Dihydrofolate + dTMP in the cytosol. Thymidylate synthase (EC 2.1.1.45), encoded by ECSP_3779.
- ATP + dTMP <-> ADP + dTDP in the cytosol. DTMP kinase (EC 2.7.4.12, 2.7.4.13, 2.7.4.9), encoded by ECSP_1399.
- ATP + dTDP <-> dTTP + ADP in the cytosol. Nucleoside-diphosphate kinase (ATP:dTDP) (EC 2.7.4.6), encoded by ECSP_0541 or ECSP_3458.
- dTTP + H2O -> Diphosphate + dTMP + H+ in the cytosol. Nucleoside triphosphate pyrophosphorylase (dttp) (EC 3.6.1.19, 3.6.1.9), encoded by ECSP_3733 or ECSP_3128.
- dTMP + H2O -> Thymidine + Phosphate in the cytosol. 5'-nucleotidase (dTMP) (EC 3.1.3.35, 3.1.3.5, 3.1.3.89), encoded by ECSP_3165 or ECSP_3692 or ECSP_5456.
- Thymidine + ATP -> H+ + ADP + dTMP in the cytosol. Thymidine kinase (ATP:thymidine) (EC 2.7.1.145, 2.7.1.21), encoded by ECSP_1630.
- ATP + dUMP <-> ADP + dUDP in the cytosol. Uridylate kinase (dUMP) (EC 2.7.4.13, 2.7.4.4, 2.7.4.9), encoded by ECSP_0170.
- ATP + dUDP <-> dUTP + ADP in the cytosol. Nucleoside-diphosphate kinase (ATP:dUDP) (EC 2.7.4.6), encoded by ECSP_3458 or ECSP_0541.
- H2O + dCTP -> H+ + Diphosphate + dCMP in the cytosol. Nucleoside triphosphate pyrophosphorylase (dctp) (EC 3.6.1.12, 3.6.1.65, 3.6.1.9), encoded by ECSP_3733 or ECSP_3128 or ECSP_2327.
- H2O + dCMP -> Deoxycytidine + Phosphate in the cytosol. 5'-nucleotidase (dCMP) (EC 3.1.3.5, 3.1.3.89), encoded by ECSP_3692 or ECSP_3165.
- H+ + Deoxycytidine + H2O -> Deoxyuridine + Ammonium in the cytosol. Deoxycytidine deaminase (EC 3.5.4.5), encoded by ECSP_3021.
- CDP + glutaredoxin (reduced) -> H2O + dCDP + glutaredoxin (oxidized) in the cytosol. Ribonucleoside-diphosphate reductase (CDP) (glutaredoxin), encoded by (ECSP_0949 and (ECSP_3623 and ECSP_3624)) or (ECSP_4607 and (ECSP_3623 and ECSP_3624)) or (ECSP_2219 and (ECSP_3623 and ECSP_3624)) or (ECSP_1365 and (ECSP_3623 and ECSP_3624)).
- CTP + H2O -> CMP + H+ + Diphosphate in the cytosol. Nucleoside triphosphate pyrophosphorylase (ctp) (EC 3.6.1.65, 3.6.1.8, 3.6.1.9), encoded by ECSP_2327 or ECSP_3733.
- CTP + 2 Flavodoxin reduced + 2 H+ -> H2O + 2 flavodoxin semi oxidized + dCTP in the cytosol. Ribonucleoside-triphosphate reductase (CTP) (flavodoxin), encoded by (ECSP_0732 and ECSP_4987 and ECSP_5339 and ECSP_5337) or (ECSP_3863 and ECSP_4987 and ECSP_5339 and ECSP_5337) or (ECSP_0732 and ECSP_5339) or (ECSP_3863 and ECSP_5339).
- H2O + P1,P4-Bis(5'-guanosyl) tetraphosphate -> 2 GDP + 2 H+ in the cytosol. Gp4G hydrolase, encoded by ECSP_0054.
- H2O + GTP + H+ -> XTP + Ammonium in the cytosol. GTP amine hydrolysis (spontaneous), spontaneous (no gene).
- H2O + XTP -> XDP + Phosphate + H+ in the cytosol. Nucleoside-triphosphatase (XTP) (EC 3.6.1), encoded by ECSP_5477.
- H2O + XTP -> Diphosphate + Xanthosine 5'-phosphate + H+ in the cytosol. Nucleoside triphosphate pyrophosphorylase (xtp) (EC 3.6.1.-, 3.6.1.66), encoded by ECSP_3925.
- GTP -> Diphosphate + 3',5'-Cyclic GMP in the cytosol. Guanylate cyclase (EC 4.6.1.1, 4.6.1.2), no gene assigned.
- H2O + 3',5'-Cyclic GMP -> GMP + H+ in the cytosol. 3',5'-cyclic-nucleotide phosphodiesterase (EC 3.1.4.17, 3.1.4.35), encoded by dosP.
- GDP + ATP <-> ADP + GTP in the cytosol. Nucleoside-diphosphate kinase (ATP:GDP) (EC 2.7.4.6), encoded by ECSP_0541 or ECSP_3458.
- UDP + ATP <-> UTP + ADP in the cytosol. Nucleoside-diphosphate kinase (ATP:UDP) (EC 2.7.4.6), encoded by ECSP_0541 or ECSP_3458.
- UTP + H2O -> UMP + H+ + Diphosphate in the cytosol. Nucleoside triphosphate pyrophosphorylase (utp) (EC 3.6.1.8, 3.6.1.9), encoded by ECSP_3733.
- UTP + 2 Flavodoxin reduced + 2 H+ -> H2O + 2 flavodoxin semi oxidized + dUTP in the cytosol. Ribonucleoside-triphosphate reductase (UTP) (flavodoxin), encoded by (ECSP_0732 and ECSP_4987 and ECSP_5339 and ECSP_5337) or (ECSP_3863 and ECSP_4987 and ECSP_5339 and ECSP_5337) or (ECSP_0732 and ECSP_5339) or (ECSP_3863 and ECSP_5339).
- H+ + Nicotinate D-ribonucleotide + ATP <-> Deamino-NAD+ + Diphosphate in the cytosol. Nicotinate-nucleotide adenylyltransferase (EC 2.7.7.1, 2.7.7.18), encoded by ECSP_0692.
- Xanthosine 5'-phosphate + H2O -> Phosphate + Xanthosine in the periplasm. 5'-nucleotidase (XMP) (EC 3.1.3.5), encoded by ECSP_0547 or ECSP_5152.
- IMP + H2O -> Phosphate + Inosine in the periplasm. 5'-nucleotidase (IMP) (EC 3.1.3.5, 3.1.3.99), encoded by ECSP_0547 or ECSP_5152.
- H2O + dIMP -> Phosphate + Deoxyinosine in the periplasm. 5'-nucleotidase (dIMP) (periplasm), encoded by ECSP_0547 or ECSP_5152.
- dUMP + H2O -> Phosphate + Deoxyuridine in the periplasm. 5'-nucleotidase (dUMP) (EC 3.1.3.5, 3.1.3.89), encoded by ECSP_0547 or ECSP_5152.
- H2O + UMP -> Uridine + Phosphate in the periplasm. 5'-nucleotidase (UMP) (EC 3.1.3.5), encoded by ECSP_0547 or ECSP_5152.
- H2O + dCMP -> Phosphate + Deoxycytidine in the periplasm. 5'-nucleotidase (dCMP) (EC 3.1.3.5, 3.1.3.89), encoded by ECSP_0547 or ECSP_5152.
- H2O + CMP -> Cytidine + Phosphate in the cytosol. 5'-nucleotidase (CMP) (EC 3.1.3.5, 3.1.3.91), encoded by ECSP_3692.
- H2O + Cytidine + H+ -> Ammonium + Uridine in the cytosol. Cytidine deaminase (EC 3.5.4.5), encoded by ECSP_3021.
- Cytidine + GTP -> CMP + H+ + GDP in the cytosol. Cytidine kinase (GTP) (EC 2.7.1.213, 2.7.1.48), encoded by ECSP_2823.
- CMP + H2O -> Phosphate + Cytidine in the periplasm. 5'-nucleotidase (CMP) (EC 3.1.3.5, 3.1.3.91), encoded by ECSP_0547 or ECSP_5152.
- dTMP + H2O -> Thymidine + Phosphate in the periplasm. 5'-nucleotidase (dTMP) (EC 3.1.3.35, 3.1.3.5, 3.1.3.89), encoded by ECSP_0547 or ECSP_5152.
- dAMP + H2O -> Phosphate + Deoxyadenosine in the periplasm. 5'-nucleotidase (dAMP) (EC 3.1.3.5, 3.1.3.89), encoded by ECSP_0547 or ECSP_5152.
- H2O + AMP -> Adenosine + Phosphate in the cytosol. 5'-nucleotidase (AMP) (EC 3.1.3.5), encoded by ECSP_3692.
- H2O + Adenosine + H+ -> Ammonium + Inosine in the cytosol. Adenosine deaminase (EC 3.5.4.4), encoded by ECSP_2187.
- Adenosine + ATP -> H+ + AMP + ADP in the cytosol. Adenosine kinase (EC 2.7.1.20, 2.7.1.74), encoded by ECSP_0541.
- H2O + AMP -> Phosphate + Adenosine in the periplasm. 5'-nucleotidase (AMP) (EC 3.1.3.5), encoded by ECSP_0547 or ECSP_5152.
- H2O + dGMP -> Deoxyguanosine + Phosphate in the periplasm. 5'-nucleotidase (dGMP) (EC 3.1.3.5, 3.1.3.89), encoded by ECSP_0547 or ECSP_5152.
- GMP + H2O -> Phosphate + Guanosine in the periplasm. 5'-nucleotidase (GMP) (EC 3.1.3.5), encoded by ECSP_0547 or ECSP_5152.
- ATP + H2O -> H+ + Phosphate + ADP in the cytosol. Nucleoside-triphosphatase (ATP) (EC 3.6.1.15, 3.6.1.3, 3.6.1.5), encoded by ECSP_0702 or ECSP_5261.
- GTP + H2O -> H+ + GDP + Phosphate in the cytosol. Nucleoside-triphosphatase (GTP) (EC 3.6.1.15, 3.6.1.5, 3.6.5.1), encoded by ECSP_5261.
- H2O + GTP -> Phosphate + GDP + H+ in the periplasm. Nucleoside-triphosphatase (GTP) (periplasm) (EC 3.6.1.15, 3.6.1.5, 3.6.5.1), encoded by ECSP_1149.
- H2O + GTP -> H+ + GMP + Diphosphate in the cytosol. Nucleoside triphosphate pyrophosphorylase (gtp) (EC 3.6.1.-, 3.6.1.8, 3.6.1.9), encoded by ECSP_0102 or ECSP_3733.
- H2O + ATP -> H+ + AMP + Diphosphate in the cytosol. Nucleoside triphosphate pyrophosphorylase (atp) (EC 3.6.1.8, 3.6.1.9), encoded by ECSP_3733.
- H2O + GTP -> Inorganic triphosphate + Guanosine in the cytosol. Nucleoside triphosphate tripolyhydrolase, encoded by ECSP_0161.
- Reduced thioredoxin + ADP -> H2O + dADP + Oxidized thioredoxin in the cytosol. Ribonucleoside-diphosphate reductase (ADP) (EC 1.17.4.1), encoded by ((ECSP_3107 and ECSP_3108) and ECSP_3529) or ((ECSP_3107 and ECSP_3108) and ECSP_4829).
- dAMP + ATP <-> ADP + dADP in the cytosol. Deoxyadenylate kinase (EC 2.7.4.11, 2.7.4.13, 2.7.4.3), encoded by ECSP_0541.
- ATP + dADP <-> ADP + dATP in the cytosol. Nucleoside-diphosphate kinase (ATP:dADP) (EC 2.7.4.6), encoded by ECSP_0541 or ECSP_3458.
- H+ + dATP + H2O -> dITP + Ammonium in the cytosol. DATP amine hydrolysis (spontaneous), spontaneous (no gene).
- H2O + dITP -> H+ + dIDP + Phosphate in the cytosol. Nucleoside-triphosphatase (dITP), encoded by ECSP_5477.
- dITP + H2O -> H+ + Diphosphate + dIMP in the cytosol. Nucleoside triphosphate pyrophosphorylase (ditp) (EC 3.6.1.-, 3.6.1.66), encoded by ECSP_3925.
- H2O + dIMP -> Deoxyinosine + Phosphate in the cytosol. 5'-nucleotidase (dIMP), encoded by ECSP_3165 or ECSP_3692.
- H2O + dATP -> dAMP + H+ + Diphosphate in the cytosol. Nucleoside triphosphate pyrophosphorylase (datp) (EC 3.6.1.19, 3.6.1.9), encoded by ECSP_3733 or ECSP_2439.
- H2O + dAMP -> Deoxyadenosine + Phosphate in the cytosol. 5'-nucleotidase (dAMP) (EC 3.1.3.5, 3.1.3.89), encoded by ECSP_3165 or ECSP_3692.
- Deoxyadenosine + H+ + H2O -> Deoxyinosine + Ammonium in the cytosol. Deoxyadenosine deaminase (EC 3.5.4.4), encoded by ECSP_2187.
- glutaredoxin (reduced) + ADP -> H2O + dADP + glutaredoxin (oxidized) in the cytosol. Ribonucleoside-diphosphate reductase (ADP) (glutaredoxin), encoded by (ECSP_1365 and (ECSP_3623 and ECSP_3624)) or (ECSP_4607 and (ECSP_3623 and ECSP_3624)) or (ECSP_2219 and (ECSP_3623 and ECSP_3624)) or (ECSP_0949 and (ECSP_3623 and ECSP_3624)).
- GDP + Reduced thioredoxin -> H2O + dGDP + Oxidized thioredoxin in the cytosol. Ribonucleoside-diphosphate reductase (GDP) (EC 1.17.4.1), encoded by ((ECSP_3107 and ECSP_3108) and ECSP_4829) or ((ECSP_3107 and ECSP_3108) and ECSP_3529).
- dGMP + ATP <-> ADP + dGDP in the cytosol. Deoxyguanylate kinase (dGMP:ATP) (EC 2.7.4.12, 2.7.4.13, 2.7.4.8), encoded by ECSP_4642.
- ATP + dGDP <-> dGTP + ADP in the cytosol. Nucleoside-diphosphate kinase (ATP:dGDP) (EC 2.7.4.6), encoded by ECSP_0541 or ECSP_3458.
- dGTP + H2O -> Diphosphate + dGMP + H+ in the cytosol. Nucleoside triphosphate pyrophosphorylase (dgtp) (EC 3.6.1.-, 3.6.1.19, 3.6.1.9), encoded by ECSP_0102 or ECSP_3733.
- H2O + dGMP -> Deoxyguanosine + Phosphate in the cytosol. 5'-nucleotidase (dGMP) (EC 3.1.3.5, 3.1.3.89), encoded by ECSP_3165 or ECSP_3692.
- H2O + dGTP -> Deoxyguanosine + Inorganic triphosphate in the cytosol. Nucleoside triphosphate tripolyhydrolase (EC 3.1.5.1), encoded by ECSP_0161.
- GDP + glutaredoxin (reduced) -> dGDP + glutaredoxin (oxidized) + H2O in the cytosol. Ribonucleoside-diphosphate reductase (GDP) (glutaredoxin), encoded by (ECSP_0949 and (ECSP_3623 and ECSP_3624)) or (ECSP_4607 and (ECSP_3623 and ECSP_3624)) or (ECSP_1365 and (ECSP_3623 and ECSP_3624)) or (ECSP_2219 and (ECSP_3623 and ECSP_3624)).
- UDP + Reduced thioredoxin -> H2O + dUDP + Oxidized thioredoxin in the cytosol. Ribonucleoside-diphosphate reductase (UDP) (EC 1.17.4.1), encoded by ((ECSP_3107 and ECSP_3108) and ECSP_4829) or ((ECSP_3107 and ECSP_3108) and ECSP_3529).
- UDP + glutaredoxin (reduced) -> H2O + glutaredoxin (oxidized) + dUDP in the cytosol. Ribonucleoside-diphosphate reductase (UDP) (glutaredoxin), encoded by (ECSP_0949 and (ECSP_3623 and ECSP_3624)) or (ECSP_1365 and (ECSP_3623 and ECSP_3624)) or (ECSP_4607 and (ECSP_3623 and ECSP_3624)) or (ECSP_2219 and (ECSP_3623 and ECSP_3624)).
- 2 Flavodoxin reduced + 2 H+ + ATP -> H2O + 2 flavodoxin semi oxidized + dATP in the cytosol. Ribonucleoside-triphosphate reductase (ATP) (flavodoxin), encoded by (ECSP_0732 and ECSP_4987 and ECSP_5339 and ECSP_5337) or (ECSP_3863 and ECSP_4987 and ECSP_5339 and ECSP_5337) or (ECSP_0732 and ECSP_5339) or (ECSP_3863 and ECSP_5339).
- 2 Flavodoxin reduced + GTP + 2 H+ -> H2O + 2 flavodoxin semi oxidized + dGTP in the cytosol. Ribonucleoside-triphosphate reductase (GTP) (flavodoxin), encoded by (ECSP_0732 and ECSP_4987 and ECSP_5339 and ECSP_5337) or (ECSP_3863 and ECSP_4987 and ECSP_5339 and ECSP_5337) or (ECSP_0732 and ECSP_5339) or (ECSP_3863 and ECSP_5339).